One subsystem of model (BioSystemsUM/merlinv4_paper), a genome-scale metabolic model of an organism or community that the file does not name: 21 reactions and 8 genes.
The model file names no subsystems; reactions are grouped by the subsystem or pathway that their identifiers have in BiGG, VMH, KEGG or MetaCyc, so a group may be only a fragment of its pathway.

1. 1D-myo-Inositol3,4-bisphosphate+H2OH2O=>1D-myo-Inositol3-phosphate+Phosphate, EC 3.1.3.66
   1D-myo-Inositol 3,4-bisphosphate_C6H10O12P2 + H2O H2O_H2O → 1D-myo-Inositol 3-phosphate_C6H11O9P + Phosphate_HPO4  (12)
   Genes: CRv4_Au5_s17_g7885_t1

2. 1DmyoInositol145trisphosphateC6H9O15P3+H2OH2O=>1D-myo-Inositol1,4-bisphosphate+Phosphate
   1D myo Inositol 1 4 5 trisphosphate C6H9O15P3_C6H9O15P3 + H2O H2O_H2O → 1D-myo-Inositol 1,4-bisphosphate_C6H10O12P2 + Phosphate_HPO4  (12)
   Genes: CRv4_Au5_s7_g14478_t1

3. 1DmyoInositol1345tetrakisphosphateC6H8O18P4+H2OH2O=>1D-myo-Inositol1,3,4-trisphosphate+Phosphate
   1D myo Inositol 1 3 4 5 tetrakisphosphate C6H8O18P4_C6H8O18P4 + H2O H2O_H2O → 1D-myo-Inositol 1,3,4-trisphosphate_C6H9O15P3 + Phosphate_HPO4  (12)
   Genes: CRv4_Au5_s7_g14478_t1

4. ATPC10H12N5O13P3+1DmyoInositol145trisphosphateC6H9O15P3=>1DmyoInositol1456tetrakisphosphateC6H8O18P4+ADPC10H12N5O10P2+H+
   ATP C10H12N5O13P3_C10H12N5O13P3 + 1D myo Inositol 1 4 5 trisphosphate C6H9O15P3_C6H9O15P3 → 1D myo Inositol 1 4 5 6 tetrakisphosphate C6H8O18P4_C6H8O18P4 + ADP C10H12N5O10P2_C10H12N5O10P2 + H+_H  (12)
   Genes: CRv4_Au5_s12_g4174_t1

5. ATPC10H12N5O13P3+1DmyoInositol1456tetrakisphosphateC6H8O18P4+H+=>1DmyoInositol13456pentakisphosphateC6H7O21P5+ADPC10H12N5O10P2
   ATP C10H12N5O13P3_C10H12N5O13P3 + 1D myo Inositol 1 4 5 6 tetrakisphosphate C6H8O18P4_C6H8O18P4 + H+_H → 1D myo Inositol 1 3 4 5 6 pentakisphosphate C6H7O21P5_C6H9O21P5 + ADP C10H12N5O10P2_C10H12N5O10P2  (12)
   Genes: CRv4_Au5_s12_g4174_t1

6. 1D-myo-Inositol3-phosphate+H2OH2O=>Myo-Inositol+Phosphate, EC 3.1.3.25
   1D-myo-Inositol 3-phosphate_C6H11O9P + H2O H2O_H2O → Myo-Inositol_C6H12O6 + Phosphate_HPO4  (3)
   Genes: CRv4_Au5_s13_g5028_t1

7. H++1DmyoInositol13456pentakisphosphateC6H7O21P5+ATPC10H12N5O13P3=>Myo-Inositolhexakisphosphate+ADPC10H12N5O10P2
   H+_H + 1D myo Inositol 1 3 4 5 6 pentakisphosphate C6H7O21P5_C6H9O21P5 + ATP C10H12N5O13P3_C10H12N5O13P3 → Myo-Inositol hexakisphosphate_C6H10O24P6 + ADP C10H12N5O10P2_C10H12N5O10P2  (3)
   Genes: CRv4_Au5_s4_g11857_t1

8. Myo-Inositolhexakisphosphate+H2OH2O=>H++Phosphate+Inositol1,2,3,5,6-pentakisphosphate, EC 3.1.3.62, 3.1.3.26
   Myo-Inositol hexakisphosphate_C6H10O24P6 + H2O H2O_H2O → 2 H+_H + Phosphate_HPO4 + Inositol 1,2,3,5,6-pentakisphosphate_C6H9O21P5  (3)
   Genes: CRv4_Au5_s13_g4437_t1

9. H++ATPC10H12N5O13P3+1DmyoInositol1456tetrakisphosphateC6H8O18P4=>1DmyoInositol13456pentakisphosphateC6H7O21P5+ADPC10H12N5O10P2
   H+_H + ATP C10H12N5O13P3_C10H12N5O13P3 + 1D myo Inositol 1 4 5 6 tetrakisphosphate C6H8O18P4_C6H8O18P4 → 1D myo Inositol 1 3 4 5 6 pentakisphosphate C6H7O21P5_C6H9O21P5 + ADP C10H12N5O10P2_C10H12N5O10P2  (3)
   Genes: CRv4_Au5_s12_g4174_t1

10. H++ATPC10H12N5O13P3+1D-myo-Inositol3,4,5,6-tetrakisphosphate=>1DmyoInositol13456pentakisphosphateC6H7O21P5+ADPC10H12N5O10P2
   H+_H + ATP C10H12N5O13P3_C10H12N5O13P3 + 1D-myo-Inositol 3,4,5,6-tetrakisphosphate_C6H8O18P4 → 1D myo Inositol 1 3 4 5 6 pentakisphosphate C6H7O21P5_C6H9O21P5 + ADP C10H12N5O10P2_C10H12N5O10P2  (3)
   Genes: CRv4_Au5_s1_g1337_t1

11. H++ATPC10H12N5O13P3+1D-myo-Inositol1,3,4,6-tetrakisphosphate=>1DmyoInositol13456pentakisphosphateC6H7O21P5+ADPC10H12N5O10P2
   H+_H + ATP C10H12N5O13P3_C10H12N5O13P3 + 1D-myo-Inositol 1,3,4,6-tetrakisphosphate_C6H8O18P4 → 1D myo Inositol 1 3 4 5 6 pentakisphosphate C6H7O21P5_C6H9O21P5 + ADP C10H12N5O10P2_C10H12N5O10P2  (3)
   Genes: CRv4_Au5_s12_g4174_t1

12. H2OH2O+1D-myo-Inositol4-phosphate=>Myo-Inositol+Phosphate, EC 3.1.3.25
   H2O H2O_H2O + 1D-myo-Inositol 4-phosphate_C6H11O9P → Myo-Inositol_C6H12O6 + Phosphate_HPO4  (3)
   Genes: CRv4_Au5_s13_g5028_t1

13. H2OH2O+1DmyoInositol145trisphosphateC6H9O15P3=>1D-myo-Inositol1,4-bisphosphate+Phosphate
   H2O H2O_H2O + 1D myo Inositol 1 4 5 trisphosphate C6H9O15P3_C6H9O15P3 → 1D-myo-Inositol 1,4-bisphosphate_C6H10O12P2 + Phosphate_HPO4  (3)
   Genes: CRv4_Au5_s7_g14478_t1

14. 1D-myo-Inositol1,4-bisphosphate+H2OH2O=>Phosphate+1D-myo-Inositol4-phosphate, EC 3.1.3.57
   1D-myo-Inositol 1,4-bisphosphate_C6H10O12P2 + H2O H2O_H2O → Phosphate_HPO4 + 1D-myo-Inositol 4-phosphate_C6H11O9P  (3)
   Genes: CRv4_Au5_s1_g1576_t1

15. H2OH2O+1DmyoInositol1345tetrakisphosphateC6H8O18P4=>1D-myo-Inositol1,3,4-trisphosphate+Phosphate
   H2O H2O_H2O + 1D myo Inositol 1 3 4 5 tetrakisphosphate C6H8O18P4_C6H8O18P4 → 1D-myo-Inositol 1,3,4-trisphosphate_C6H9O15P3 + Phosphate_HPO4  (3)
   Genes: CRv4_Au5_s7_g14478_t1

16. 1D-myo-Inositol1,3,4-trisphosphate+ATPC10H12N5O13P3=>H++1D-myo-Inositol1,3,4,6-tetrakisphosphate+ADPC10H12N5O10P2, EC 2.7.1.159
   1D-myo-Inositol 1,3,4-trisphosphate_C6H9O15P3 + ATP C10H12N5O13P3_C10H12N5O13P3 → H+_H + 1D-myo-Inositol 1,3,4,6-tetrakisphosphate_C6H8O18P4 + ADP C10H12N5O10P2_C10H12N5O10P2  (3)
   Genes: CRv4_Au5_s1_g1337_t1

17. 1D-myo-Inositol1,3,4-trisphosphate+H2OH2O=>1D-myo-Inositol3,4-bisphosphate+Phosphate, EC 3.1.3.57
   1D-myo-Inositol 1,3,4-trisphosphate_C6H9O15P3 + H2O H2O_H2O → 1D-myo-Inositol 3,4-bisphosphate_C6H10O12P2 + Phosphate_HPO4  (3)
   Genes: CRv4_Au5_s1_g1576_t1

18. 1D-myo-Inositol3,4-bisphosphate+H2OH2O=>1D-myo-Inositol3-phosphate+Phosphate, EC 3.1.3.66
   1D-myo-Inositol 3,4-bisphosphate_C6H10O12P2 + H2O H2O_H2O → 1D-myo-Inositol 3-phosphate_C6H11O9P + Phosphate_HPO4  (3)
   Genes: CRv4_Au5_s17_g7885_t1

19. 1D-myo-Inositol1,3,4-trisphosphate+ATPC10H12N5O13P3=>H++1DmyoInositol1345tetrakisphosphateC6H8O18P4+ADPC10H12N5O10P2
   1D-myo-Inositol 1,3,4-trisphosphate_C6H9O15P3 + ATP C10H12N5O13P3_C10H12N5O13P3 → H+_H + 1D myo Inositol 1 3 4 5 tetrakisphosphate C6H8O18P4_C6H8O18P4 + ADP C10H12N5O10P2_C10H12N5O10P2  (3)
   Genes: CRv4_Au5_s1_g1337_t1

20. H2OH2O+1DmyoInositol1345tetrakisphosphateC6H8O18P4=>Phosphate+1DmyoInositol145trisphosphateC6H9O15P3
   H2O H2O_H2O + 1D myo Inositol 1 3 4 5 tetrakisphosphate C6H8O18P4_C6H8O18P4 → Phosphate_HPO4 + 1D myo Inositol 1 4 5 trisphosphate C6H9O15P3_C6H9O15P3  (3)
   Genes: CRv4_Au5_s13_g4437_t1

21. ATPC10H12N5O13P3+1DmyoInositol145trisphosphateC6H9O15P3=>H++1DmyoInositol1456tetrakisphosphateC6H8O18P4+ADPC10H12N5O10P2
   ATP C10H12N5O13P3_C10H12N5O13P3 + 1D myo Inositol 1 4 5 trisphosphate C6H9O15P3_C6H9O15P3 → H+_H + 1D myo Inositol 1 4 5 6 tetrakisphosphate C6H8O18P4_C6H8O18P4 + ADP C10H12N5O10P2_C10H12N5O10P2  (3)
   Genes: CRv4_Au5_s12_g4174_t1

Genes: CRv4_Au5_s13_g5028_t1, CRv4_Au5_s17_g7885_t1, CRv4_Au5_s4_g11857_t1, CRv4_Au5_s7_g14478_t1, CRv4_Au5_s1_g1576_t1, CRv4_Au5_s12_g4174_t1, CRv4_Au5_s1_g1337_t1, CRv4_Au5_s13_g4437_t1

Subsystem: Inositol phosphate metabolism